A KEGG organism pathway
Organism: Staphylococcus epidermidis RP62A (MRSE) (Prokaryotes > Bacteria > Bacilli > Staphylococcus) (part 1 of 2)
Derived from the reference map by orthology, which does not show that the pathway is active here.

Reaction sequence 1:
Step 1: Pyruvate <=> (S)-2-Acetolactate. (S)-2-Acetolactate + CO2 <=> 2 Pyruvate (R00226, EC 2.2.1.6). Catalysed by acetolactate synthase I/II/III large subunit: ilvB (SERP1666), budB (SERP2155); acetolactate synthase I/III small subunit: SERP1667.
Step 2: (S)-2-Acetolactate <=> 3-Hydroxy-3-methyl-2-oxobutanoic acid (R05071, EC 1.1.1.86). Catalysed by ketol-acid reductoisomerase: ilvC (SERP1668).
Step 3: 3-Hydroxy-3-methyl-2-oxobutanoic acid <=> (R)-2,3-Dihydroxy-3-methylbutanoate. (R)-2,3-Dihydroxy-3-methylbutanoate + NADP+ <=> 3-Hydroxy-3-methyl-2-oxobutanoic acid + NADPH + H+ (R04440, EC 1.1.1.86). Catalysed by ketol-acid reductoisomerase: ilvC.
- Alternative to steps 2-3: (S)-2-Acetolactate => (R)-2,3-Dihydroxy-3-methylbutanoate. (R)-2,3-Dihydroxy-3-methylbutanoate + NADP+ <=> (S)-2-Acetolactate + NADPH + H+ (R04439, EC 1.1.1.86). Catalysed by ketol-acid reductoisomerase: ilvC.
Step 4: (R)-2,3-Dihydroxy-3-methylbutanoate <=> 3-Methyl-2-oxobutanoic acid. (R)-2,3-Dihydroxy-3-methylbutanoate <=> 3-Methyl-2-oxobutanoic acid + H2O (R04441, EC 4.2.1.9). Catalysed by dihydroxy-acid dehydratase: ilvD (SERP1665).
Step 5: 3-Methyl-2-oxobutanoic acid <=> L-Valine. L-Valine + 2-Oxoglutarate <=> 3-Methyl-2-oxobutanoic acid + L-Glutamate (R01214, EC 2.6.1.42). Catalysed by branched-chain amino acid aminotransferase: ilvE (SERP0195).
Step 6: New starting compound: 2-Oxobutanoate <=> (S)-2-Aceto-2-hydroxybutanoate. Pyruvate + 2-Oxobutanoate <=> (S)-2-Aceto-2-hydroxybutanoate + CO2 (R08648, EC 2.2.1.6). Catalysed by acetolactate synthase I/II/III large subunit: ilvB, budB; acetolactate synthase I/III small subunit: SERP1667.
Step 7: (S)-2-Aceto-2-hydroxybutanoate <=> (R)-3-Hydroxy-3-methyl-2-oxopentanoate (R05069, EC 1.1.1.86). Catalysed by ketol-acid reductoisomerase: ilvC.
Step 8: (R)-3-Hydroxy-3-methyl-2-oxopentanoate <=> (R)-2,3-Dihydroxy-3-methylpentanoate. (R)-2,3-Dihydroxy-3-methylpentanoate + NADP+ <=> (R)-3-Hydroxy-3-methyl-2-oxopentanoate + NADPH + H+ (R05068, EC 1.1.1.86). Catalysed by ketol-acid reductoisomerase: ilvC.
Step 9: (R)-2,3-Dihydroxy-3-methylpentanoate <=> (S)-3-Methyl-2-oxopentanoic acid. (R)-2,3-Dihydroxy-3-methylpentanoate <=> (S)-3-Methyl-2-oxopentanoic acid + H2O (R05070, EC 4.2.1.9). Catalysed by dihydroxy-acid dehydratase: ilvD.
Step 10: (S)-3-Methyl-2-oxopentanoic acid <=> L-Isoleucine. L-Isoleucine + 2-Oxoglutarate <=> (S)-3-Methyl-2-oxopentanoic acid + L-Glutamate (R02199, EC 2.6.1.42). Catalysed by branched-chain amino acid aminotransferase: ilvE.

Reaction sequence 2:
Step 1: GTP <=> 2,5-Diamino-6-(5-phospho-D-ribosylamino)pyrimidin-4(3H)-one. GTP + 4 H2O <=> Formate + 2,5-Diamino-6-(5-phospho-D-ribosylamino)pyrimidin-4(3H)-one + 2 Orthophosphate (R00425, EC 3.5.4.25). Catalysed by 3,4-dihydroxy 2-butanone 4-phosphate synthase / GTP cyclohydrolase II: ribBA (SERP1326).
Step 2: 2,5-Diamino-6-(5-phospho-D-ribosylamino)pyrimidin-4(3H)-one <=> 5-Amino-6-(5'-phosphoribosylamino)uracil. 2,5-Diamino-6-(5-phospho-D-ribosylamino)pyrimidin-4(3H)-one + H2O <=> 5-Amino-6-(5'-phosphoribosylamino)uracil + Ammonia (R03459, EC 3.5.4.26). Catalysed by diaminohydroxyphosphoribosylaminopyrimidine deaminase / 5-amino-6-(5-phosphoribosylamino)uracil reductase: ribD (SERP1328).
Step 3: 5-Amino-6-(5'-phosphoribosylamino)uracil <=> 5-Amino-6-(5'-phospho-D-ribitylamino)uracil. 5-Amino-6-(5'-phospho-D-ribitylamino)uracil + NADP+ <=> 5-Amino-6-(5'-phosphoribosylamino)uracil + NADPH + H+ (R03458, EC 1.1.1.193). Catalysed by diaminohydroxyphosphoribosylaminopyrimidine deaminase / 5-amino-6-(5-phosphoribosylamino)uracil reductase: ribD.
Step 4: 5-Amino-6-(5'-phospho-D-ribitylamino)uracil <=> 5-Amino-6-(1-D-ribitylamino)uracil. 5-Amino-6-(5'-phospho-D-ribitylamino)uracil + H2O <=> 5-Amino-6-(1-D-ribitylamino)uracil + Orthophosphate (R07280, EC 3.1.3.104). Catalysed by 5-amino-6-(5-phospho-D-ribitylamino)uracil phosphatase: SERP0561.
Step 5: New starting compound: D-Ribulose 5-phosphate <=> L-3,4-Dihydroxybutan-2-one 4-phosphate. D-Ribulose 5-phosphate <=> L-3,4-Dihydroxybutan-2-one 4-phosphate + Formate (R07281, EC 4.1.99.12). Catalysed by 3,4-dihydroxy 2-butanone 4-phosphate synthase / GTP cyclohydrolase II: ribBA.
Step 6: 5-Amino-6-(1-D-ribitylamino)uracil + L-3,4-Dihydroxybutan-2-one 4-phosphate <=> 6,7-Dimethyl-8-(D-ribityl)lumazine. 5-Amino-6-(1-D-ribitylamino)uracil + L-3,4-Dihydroxybutan-2-one 4-phosphate <=> 6,7-Dimethyl-8-(D-ribityl)lumazine + 2 H2O + Orthophosphate (R04457, EC 2.5.1.78). Catalysed by 6,7-dimethyl-8-ribityllumazine synthase: ribH (SERP1325).
Step 7: 6,7-Dimethyl-8-(D-ribityl)lumazine <=> Riboflavin. 2 6,7-Dimethyl-8-(D-ribityl)lumazine <=> Riboflavin + 5-Amino-6-(1-D-ribitylamino)uracil (R00066, EC 2.5.1.9). Catalysed by riboflavin synthase: ribE (SERP1327).
Step 8: Riboflavin <=> FMN. ATP + Riboflavin <=> ADP + FMN (R00549, EC 2.7.1.26). Catalysed by riboflavin kinase / FMN adenylyltransferase: ribF (SERP0839).
Step 9: FMN <=> FAD. ATP + FMN <=> Diphosphate + FAD (R00161, EC 2.7.7.2). Catalysed by riboflavin kinase / FMN adenylyltransferase: ribF.

Reaction sequence 3:
Step 1: Chorismate <=> Isochorismate (R01717, EC 5.4.4.2). Catalysed by menaquinone-specific isochorismate synthase: SERP0629.
Step 2: Isochorismate <=> 2-Succinyl-5-enolpyruvyl-6-hydroxy-3-cyclohexene-1-carboxylate. Isochorismate + 2-Oxoglutarate <=> 2-Succinyl-5-enolpyruvyl-6-hydroxy-3-cyclohexene-1-carboxylate + CO2 (R08165, EC 2.2.1.9). Catalysed by 2-succinyl-5-enolpyruvyl-6-hydroxy-3-cyclohexene-1-carboxylate synthase: menD (SERP0630).
Step 3: 2-Succinyl-5-enolpyruvyl-6-hydroxy-3-cyclohexene-1-carboxylate <=> (1R,6R)-6-Hydroxy-2-succinylcyclohexa-2,4-diene-1-carboxylate. 2-Succinyl-5-enolpyruvyl-6-hydroxy-3-cyclohexene-1-carboxylate <=> (1R,6R)-6-Hydroxy-2-succinylcyclohexa-2,4-diene-1-carboxylate + Pyruvate (R08166, EC 4.2.99.20). Catalysed by 2-succinyl-6-hydroxy-2,4-cyclohexadiene-1-carboxylate synthase: SERP0631.
Step 4: (1R,6R)-6-Hydroxy-2-succinylcyclohexa-2,4-diene-1-carboxylate <=> 2-Succinylbenzoate. 2-Succinylbenzoate + H2O <=> (1R,6R)-6-Hydroxy-2-succinylcyclohexa-2,4-diene-1-carboxylate (R04031, EC 4.2.1.113). Catalysed by o-succinylbenzoate synthase: SERP1357.
Step 5: 2-Succinylbenzoate <=> 2-Succinylbenzoyl-CoA. ATP + 2-Succinylbenzoate + CoA <=> AMP + Diphosphate + 2-Succinylbenzoyl-CoA (R04030, EC 6.2.1.26). Catalysed by o-succinylbenzoate---CoA ligase: menE (SERP1358).
Step 6: 2-Succinylbenzoyl-CoA <=> 1,4-Dihydroxy-2-naphthoyl-CoA. 2-Succinylbenzoyl-CoA <=> 1,4-Dihydroxy-2-naphthoyl-CoA + H2O (R07263, EC 4.1.3.36). Catalysed by naphthoate synthase: menB (SERP0632).
Step 7: 1,4-Dihydroxy-2-naphthoyl-CoA <=> 1,4-Dihydroxy-2-naphthoate. 1,4-Dihydroxy-2-naphthoyl-CoA + H2O <=> 1,4-Dihydroxy-2-naphthoate + CoA (R07262, EC 3.1.2.28). Catalysed by 1,4-dihydroxy-2-naphthoyl-CoA hydrolase: SERP0530.
Step 8: 1,4-Dihydroxy-2-naphthoate + all-trans-Polyprenyl diphosphate <=> Demethylmenaquinol. all-trans-Polyprenyl diphosphate + 1,4-Dihydroxy-2-naphthoate <=> Demethylmenaquinol + Diphosphate + CO2 (R10757, EC 2.5.1.74). Catalysed by 1,4-dihydroxy-2-naphthoate polyprenyltransferase: menA (SERP0627).
Step 9: Demethylmenaquinol <=> Menaquinol. Demethylmenaquinol + S-Adenosyl-L-methionine <=> Menaquinol + S-Adenosyl-L-homocysteine (R09736, EC 2.1.1.163). Catalysed by demethylmenaquinone methyltransferase / 2-methoxy-6-polyprenyl-1,4-benzoquinol methylase: SERP1039.

Reaction sequence 4:
Step 1: Phosphoenolpyruvate + D-Erythrose 4-phosphate <=> 2-Dehydro-3-deoxy-D-arabino-heptonate 7-phosphate. Phosphoenolpyruvate + D-Erythrose 4-phosphate + H2O <=> 2-Dehydro-3-deoxy-D-arabino-heptonate 7-phosphate + Orthophosphate (R01826, EC 2.5.1.54). Catalysed by 3-deoxy-7-phosphoheptulonate synthase / chorismate mutase: SERP1297.
Step 2: 2-Dehydro-3-deoxy-D-arabino-heptonate 7-phosphate <=> 3-Dehydroquinate. 2-Dehydro-3-deoxy-D-arabino-heptonate 7-phosphate <=> 3-Dehydroquinate + Orthophosphate (R03083, EC 4.2.3.4). Catalysed by 3-dehydroquinate synthase: aroB (SERP1035).
Step 3: 3-Dehydroquinate <=> 3-Dehydroshikimate. 3-Dehydroquinate <=> 3-Dehydroshikimate + H2O (R03084, EC 4.2.1.10). Catalysed by 3-dehydroquinate dehydratase I: aroD (SERP0481).
Step 4: 3-Dehydroshikimate <=> Shikimate. Shikimate + NADP+ <=> 3-Dehydroshikimate + NADPH + H+ (R02413, EC 1.1.1.25). Catalysed by shikimate dehydrogenase: aroE (SERP1163).
Step 5: Shikimate <=> Shikimate 3-phosphate. ATP + Shikimate <=> ADP + Shikimate 3-phosphate (R02412, EC 2.7.1.71). Catalysed by shikimate kinase: aroK (SERP1103).
Step 6: Shikimate 3-phosphate <=> 5-O-(1-Carboxyvinyl)-3-phosphoshikimate. Phosphoenolpyruvate + Shikimate 3-phosphate <=> Orthophosphate + 5-O-(1-Carboxyvinyl)-3-phosphoshikimate (R03460, EC 2.5.1.19). Catalysed by 3-phosphoshikimate 1-carboxyvinyltransferase: aroA (SERP1034).
Step 7: 5-O-(1-Carboxyvinyl)-3-phosphoshikimate <=> Chorismate. 5-O-(1-Carboxyvinyl)-3-phosphoshikimate <=> Chorismate + Orthophosphate (R01714, EC 4.2.3.5). Catalysed by chorismate synthase: aroC (SERP1036).

Reaction sequence 5:
Step 1: Chorismate <=> Anthranilate. Chorismate + Ammonia <=> Anthranilate + Pyruvate + H2O (R00985, EC 4.1.3.27). Catalysed by anthranilate synthase component I: trpE (SERP0937); anthranilate synthase component II: trpG (SERP0938). Alternatively: Chorismate + L-Glutamine <=> Anthranilate + Pyruvate + L-Glutamate (R00986, EC 4.1.3.27). Catalysed by anthranilate synthase component I: trpE; anthranilate synthase component II: trpG.
Step 2: Anthranilate <=> N-(5-Phospho-D-ribosyl)anthranilate. N-(5-Phospho-D-ribosyl)anthranilate + Diphosphate <=> Anthranilate + 5-Phospho-alpha-D-ribose 1-diphosphate (R01073, EC 2.4.2.18). Catalysed by anthranilate phosphoribosyltransferase: trpD (SERP0939).
Step 3: N-(5-Phospho-D-ribosyl)anthranilate <=> 1-(2-Carboxyphenylamino)-1-deoxy-D-ribulose 5-phosphate (R03509, EC 5.3.1.24). Catalysed by phosphoribosylanthranilate isomerase: trpF (SERP0941).
Step 4: 1-(2-Carboxyphenylamino)-1-deoxy-D-ribulose 5-phosphate <=> Indoleglycerol phosphate. 1-(2-Carboxyphenylamino)-1-deoxy-D-ribulose 5-phosphate <=> Indoleglycerol phosphate + CO2 + H2O (R03508, EC 4.1.1.48). Catalysed by indole-3-glycerol phosphate synthase: trpC (SERP0940).
Step 5: Indoleglycerol phosphate <=> L-Tryptophan. L-Serine + Indoleglycerol phosphate <=> L-Tryptophan + D-Glyceraldehyde 3-phosphate + H2O (R02722, EC 4.2.1.20). Catalysed by tryptophan synthase alpha chain: trpA (SERP0943); tryptophan synthase beta chain: trpB (SERP0942).

Reaction sequence 6:
Step 1: L-Aspartate <=> 4-Phospho-L-aspartate. ATP + L-Aspartate <=> ADP + 4-Phospho-L-aspartate (R00480, EC 2.7.2.4). Catalysed by aspartate kinase: SERP0896, lysC (SERP0963).
Step 2: 4-Phospho-L-aspartate <=> L-Aspartate 4-semialdehyde. L-Aspartate 4-semialdehyde + Orthophosphate + NADP+ <=> 4-Phospho-L-aspartate + NADPH + H+ (R02291, EC 1.2.1.11). Catalysed by aspartate-semialdehyde dehydrogenase: asd (SERP0964).
Step 3: L-Aspartate 4-semialdehyde <=> L-Homoserine. L-Homoserine + NAD+ <=> L-Aspartate 4-semialdehyde + NADH + H+ (R01773, EC 1.1.1.3). Catalysed by homoserine dehydrogenase: hom (SERP0897). Alternatively: L-Homoserine + NADP+ <=> L-Aspartate 4-semialdehyde + NADPH + H+ (R01775, EC 1.1.1.3). Catalysed by homoserine dehydrogenase: hom.
Step 4: L-Homoserine <=> O-Phospho-L-homoserine. ATP + L-Homoserine <=> ADP + O-Phospho-L-homoserine (R01771, EC 2.7.1.39). Catalysed by homoserine kinase: thrB (SERP0899).
Step 5: O-Phospho-L-homoserine <=> L-Threonine. O-Phospho-L-homoserine + H2O <=> L-Threonine + Orthophosphate (R01466, EC 4.2.3.1). Catalysed by threonine synthase: thrC (SERP0898).

Reaction sequence 7:
Step 1: L-Valine <=> 3-Methyl-2-oxobutanoic acid. Reaction R01214 (ilvE), as in step 5 of reaction sequence 1.
Step 2: 3-Methyl-2-oxobutanoic acid <=> 2-Dehydropantoate. 5,10-Methylenetetrahydrofolate + 3-Methyl-2-oxobutanoic acid + H2O <=> Tetrahydrofolate + 2-Dehydropantoate (R01226, EC 2.1.2.11). Catalysed by 3-methyl-2-oxobutanoate hydroxymethyltransferase: panB (SERP2152).
Step 3: 2-Dehydropantoate <=> (R)-Pantoate. (R)-Pantoate + NADP+ <=> 2-Dehydropantoate + NADPH + H+ (R02472, EC 1.1.1.169). Catalysed by 2-dehydropantoate 2-reductase: SERP2022, SERP2153.
Step 4: New starting compound: L-Aspartate <=> beta-Alanine. L-Aspartate <=> beta-Alanine + CO2 (R00489, EC 4.1.1.11). Catalysed by aspartate 1-decarboxylase: panD (SERP2150).
Step 5: (R)-Pantoate + beta-Alanine <=> Pantothenate. ATP + (R)-Pantoate + beta-Alanine <=> AMP + Diphosphate + Pantothenate (R02473, EC 6.3.2.1). Catalysed by pantoate--beta-alanine ligase: panC (SERP2151).

Reaction sequence 8:
Step 1: 3-Methyl-2-oxobutanoic acid + Acetyl-CoA <=> alpha-Isopropylmalate. alpha-Isopropylmalate + CoA <=> Acetyl-CoA + 3-Methyl-2-oxobutanoic acid + H2O (R01213, EC 2.3.3.13). Catalysed by 2-isopropylmalate synthase: leuA (SERP1669).
Step 2: alpha-Isopropylmalate <=> (2R,3S)-3-Isopropylmalate. alpha-Isopropylmalate <=> 2-Isopropylmaleate + H2O (R03968, EC 4.2.1.33). Catalysed by 3-isopropylmalate/(R)-2-methylmalate dehydratase large subunit: leuC (SERP1671); 3-isopropylmalate/(R)-2-methylmalate dehydratase small subunit: leuD (SERP1672). Then: (2R,3S)-3-Isopropylmalate <=> 2-Isopropylmaleate + H2O (R04001, EC 4.2.1.33). Catalysed by 3-isopropylmalate/(R)-2-methylmalate dehydratase large subunit: leuC; 3-isopropylmalate/(R)-2-methylmalate dehydratase small subunit: leuD.
Step 3: (2R,3S)-3-Isopropylmalate => 4-Methyl-2-oxopentanoate. (2R,3S)-3-Isopropylmalate + NAD+ <=> (2S)-2-Isopropyl-3-oxosuccinate + NADH + H+ (R04426, EC 1.1.1.85). Catalysed by 3-isopropylmalate dehydrogenase: leuB (SERP1670). Then: 4-Methyl-2-oxopentanoate + CO2 <=> (2S)-2-Isopropyl-3-oxosuccinate (R01652). Non-enzymatic.

Reaction sequence 9:
Step 1: Dimethylallyl diphosphate + Isopentenyl diphosphate <=> Geranyl diphosphate. Dimethylallyl diphosphate + Isopentenyl diphosphate <=> Diphosphate + Geranyl diphosphate (R01658, EC 2.5.1.1). Catalysed by geranylgeranyl diphosphate synthase, type II: ispA (SERP1082).
Step 2: Geranyl diphosphate + Isopentenyl diphosphate <=> trans,trans-Farnesyl diphosphate. Geranyl diphosphate + Isopentenyl diphosphate <=> Diphosphate + trans,trans-Farnesyl diphosphate (R02003, EC 2.5.1.10). Catalysed by geranylgeranyl diphosphate synthase, type II: ispA.
Step 3: trans,trans-Farnesyl diphosphate + Isopentenyl diphosphate <=> Geranylgeranyl diphosphate. trans,trans-Farnesyl diphosphate + Isopentenyl diphosphate <=> Diphosphate + Geranylgeranyl diphosphate (R02061, EC 2.5.1.29). Catalysed by geranylgeranyl diphosphate synthase, type II: ispA.

Reaction sequence 10:
Step 1: L-Ornithine <=> D-Ornithine (R00672, EC 5.1.1.12). Catalysed by ornithine racemase: SERP1778.
Step 2: D-Ornithine + Citrate <=> N5-Citryl-D-ornithine. D-Ornithine + Citrate + ATP <=> N5-Citryl-D-ornithine + AMP + Diphosphate (R12353, EC 6.3.2.58). Catalysed by D-ornithine---citrate ligase: SERP1781.
Step 3: N5-Citryl-D-ornithine + Citrate <=> Staphyloferrin A. N5-Citryl-D-ornithine + Citrate + ATP <=> Staphyloferrin A + AMP + Diphosphate (R12354, EC 6.3.2.57). Catalysed by staphyloferrin A synthase: SERP1779.

Reaction sequence 11:
Step 1: L-Serine <=> O-Acetyl-L-serine. L-Serine + Acetyl-CoA <=> O-Acetyl-L-serine + CoA (R00586, EC 2.3.1.30). Catalysed by serine O-acetyltransferase: cysE (SERP0169).
Step 2: O-Acetyl-L-serine + Hydrogen sulfide <=> L-Cysteine. O-Acetyl-L-serine + Hydrogen sulfide <=> L-Cysteine + Acetate (R00897, EC 2.5.1.47). Catalysed by cysteine synthase: cysK (SERP0152).

Reaction sequence 12 (genes listed for only part of it):
Step 1: 5-Phospho-alpha-D-ribose 1-diphosphate <=> 1-(5-Phospho-D-ribosyl)-ATP. 1-(5-Phospho-D-ribosyl)-ATP + Diphosphate <=> ATP + 5-Phospho-alpha-D-ribose 1-diphosphate (R01071, EC 2.4.2.17). Catalysed by ATP phosphoribosyltransferase: hisG (SERP2306).
Step 2: 1-(5-Phospho-D-ribosyl)-ATP <=> Phosphoribosyl-AMP. 1-(5-Phospho-D-ribosyl)-ATP + H2O <=> Phosphoribosyl-AMP + Diphosphate (R04035, EC 3.6.1.31). Catalysed by phosphoribosyl-AMP cyclohydrolase / phosphoribosyl-ATP pyrophosphohydrolase: hisIE (SERP2300).
Step 3: Phosphoribosyl-AMP <=> 5-(5-Phospho-D-ribosylaminoformimino)-1-(5-phosphoribosyl)-imidazole-4-carboxamide. Phosphoribosyl-AMP + H2O <=> 5-(5-Phospho-D-ribosylaminoformimino)-1-(5-phosphoribosyl)-imidazole-4-carboxamide (R04037, EC 3.5.4.19). Catalysed by phosphoribosyl-AMP cyclohydrolase / phosphoribosyl-ATP pyrophosphohydrolase: hisIE.
Step 4: 5-(5-Phospho-D-ribosylaminoformimino)-1-(5-phosphoribosyl)-imidazole-4-carboxamide <=> N-(5'-Phospho-D-1'-ribulosylformimino)-5-amino-1-(5''-phospho-D-ribosyl)-4-imidazolecarboxamide (R04640, EC 5.3.1.16). Catalysed by phosphoribosylformimino-5-aminoimidazole carboxamide ribotide isomerase: hisA (SERP2302).
Step 5: N-(5'-Phospho-D-1'-ribulosylformimino)-5-amino-1-(5''-phospho-D-ribosyl)-4-imidazolecarboxamide <=> D-erythro-1-(Imidazol-4-yl)glycerol 3-phosphate. N-(5'-Phospho-D-1'-ribulosylformimino)-5-amino-1-(5''-phospho-D-ribosyl)-4-imidazolecarboxamide + L-Glutamine <=> D-erythro-1-(Imidazol-4-yl)glycerol 3-phosphate + 1-(5'-Phosphoribosyl)-5-amino-4-imidazolecarboxamide + L-Glutamate (R04558, EC 4.3.2.10). Catalysed by imidazole glycerol-phosphate synthase subunit HisF: hisF (SERP2301); imidazole glycerol-phosphate synthase subunit HisH: hisH (SERP2303).
Step 6: D-erythro-1-(Imidazol-4-yl)glycerol 3-phosphate <=> 3-(Imidazol-4-yl)-2-oxopropyl phosphate. D-erythro-1-(Imidazol-4-yl)glycerol 3-phosphate <=> 3-(Imidazol-4-yl)-2-oxopropyl phosphate + H2O (R03457, EC 4.2.1.19). Catalysed by imidazoleglycerol-phosphate dehydratase: hisB (SERP2304).
Step 7: 3-(Imidazol-4-yl)-2-oxopropyl phosphate <=> L-Histidinol phosphate. L-Histidinol phosphate + 2-Oxoglutarate <=> 3-(Imidazol-4-yl)-2-oxopropyl phosphate + L-Glutamate (R03243, EC 2.6.1.9). Catalysed by histidinol-phosphate aminotransferase: hisC (SERP0387).
Step 8: L-Histidinol phosphate <=> L-Histidinol. Reaction R03013. No gene is listed for this step.
Step 9: L-Histidinol <=> L-Histidinal. L-Histidinol + NAD+ <=> L-Histidinal + NADH + H+ (R03012, EC 1.1.1.23). Catalysed by histidinol dehydrogenase: hisD (SERP2305).
Step 10: L-Histidinal <=> L-Histidine. L-Histidinal + H2O + NAD+ <=> L-Histidine + NADH + H+ (R01163, EC 1.1.1.23). Catalysed by histidinol dehydrogenase: hisD.

Reaction sequence 13 (genes listed for only part of it):
Step 1: L-Glutamate <=> L-Glutamyl-tRNA(Glu). Reaction R05578. No gene is listed for this step.
Step 2: L-Glutamyl-tRNA(Glu) <=> (S)-4-Amino-5-oxopentanoate. L-Glutamyl-tRNA(Glu) + NADPH + H+ <=> (S)-4-Amino-5-oxopentanoate + tRNA(Glu) + NADP+ (R04109, EC 1.2.1.70). Catalysed by glutamyl-tRNA reductase: hemA (SERP1236).
Step 3: (S)-4-Amino-5-oxopentanoate <=> 5-Aminolevulinate. 5-Aminolevulinate <=> (S)-4-Amino-5-oxopentanoate (R02272, EC 5.4.3.8). Catalysed by glutamate-1-semialdehyde 2,1-aminomutase: hemL-1 (SERP1231), hemL-2 (SERP1401).
Step 4: 5-Aminolevulinate <=> Porphobilinogen. 2 5-Aminolevulinate <=> Porphobilinogen + 2 H2O (R00036, EC 4.2.1.24). Catalysed by porphobilinogen synthase: hemB (SERP1232).
Step 5: Porphobilinogen <=> Hydroxymethylbilane. 4 Porphobilinogen + H2O <=> Hydroxymethylbilane + 4 Ammonia (R00084, EC 2.5.1.61). Catalysed by hydroxymethylbilane synthase: hemC (SERP1234).
Step 6: Hydroxymethylbilane <=> Uroporphyrinogen III. Hydroxymethylbilane <=> Uroporphyrinogen III + H2O (R03165, EC 4.2.1.75). Catalysed by uroporphyrinogen-III synthase: hemD (SERP1233).
Step 7: Uroporphyrinogen III <=> Coproporphyrinogen III. Uroporphyrinogen III <=> Coproporphyrinogen III + 4 CO2 (R03197, EC 4.1.1.37). Catalysed by uroporphyrinogen decarboxylase: hemE (SERP1368).
Step 8: Coproporphyrinogen III <=> Protoporphyrinogen IX. Reaction R03220 or R06895. No gene is listed for this step.
Step 9: Protoporphyrinogen IX <=> Protoporphyrin. Protoporphyrinogen IX + 3 Oxygen <=> Protoporphyrin + 3 Hydrogen peroxide (R03222, EC 1.3.3.4). Catalysed by protoporphyrinogen/coproporphyrinogen III oxidase: hemG (SERP1366).
Step 10: Protoporphyrin <=> Heme. Protoporphyrin + Fe2+ <=> Heme + 2 H+ (R00310, EC 4.98.1.1). Catalysed by protoporphyrin/coproporphyrin ferrochelatase: hemH (SERP1367).

Reaction sequence 14 (genes listed for only part of it):
Step 1: L-Glutamyl-tRNA(Glu) <=> (S)-4-Amino-5-oxopentanoate. Reaction R04109 (hemA), as in step 2 of reaction sequence 13.
Step 2: (S)-4-Amino-5-oxopentanoate <=> 5-Aminolevulinate. Reaction R02272 (hemL-1, hemL-2), as in step 3 of reaction sequence 13.
Step 3: 5-Aminolevulinate <=> Porphobilinogen. Reaction R00036 (hemB), as in step 4 of reaction sequence 13.
Step 4: Porphobilinogen <=> Hydroxymethylbilane. Reaction R00084 (hemC), as in step 5 of reaction sequence 13.
Step 5: Hydroxymethylbilane <=> Uroporphyrinogen III. Reaction R03165 (hemD), as in step 6 of reaction sequence 13.
Step 6: Uroporphyrinogen III <=> Precorrin 2. 2 S-Adenosyl-L-methionine + Uroporphyrinogen III <=> 2 S-Adenosyl-L-homocysteine + Precorrin 2 (R03194, EC 2.1.1.107). Catalysed by uroporphyrin-III C-methyltransferase: SERP1988, SERP2189.
Step 7: Precorrin 2 <=> Sirohydrochlorin. Precorrin 2 + NAD+ <=> Sirohydrochlorin + NADH + H+ (R03947, EC 1.3.1.76). Catalysed by precorrin-2 dehydrogenase: SERP2188.
Step 8: Sirohydrochlorin <=> Siroheme. Reaction R02864. No gene is listed for this step.

Reaction sequence 15 (genes listed for only part of it):
Step 1: L-Aspartate <=> 4-Phospho-L-aspartate. Reaction R00480 (SERP0896, lysC), as in step 1 of reaction sequence 6.
Step 2: 4-Phospho-L-aspartate <=> L-Aspartate 4-semialdehyde. Reaction R02291 (asd), as in step 2 of reaction sequence 6.
Step 3: L-Aspartate 4-semialdehyde <=> (2S,4S)-4-Hydroxy-2,3,4,5-tetrahydrodipicolinate. L-Aspartate 4-semialdehyde + Pyruvate <=> (2S,4S)-4-Hydroxy-2,3,4,5-tetrahydrodipicolinate + H2O (R10147, EC 4.3.3.7). Catalysed by 4-hydroxy-tetrahydrodipicolinate synthase: dapA (SERP0965).
Step 4: (2S,4S)-4-Hydroxy-2,3,4,5-tetrahydrodipicolinate <=> 2,3,4,5-Tetrahydrodipicolinate. 2,3,4,5-Tetrahydrodipicolinate + NAD+ + H2O <=> (2S,4S)-4-Hydroxy-2,3,4,5-tetrahydrodipicolinate + NADH + H+ (R04198, EC 1.17.1.8). Catalysed by 4-hydroxy-tetrahydrodipicolinate reductase: dapB (SERP0966). Alternatively: 2,3,4,5-Tetrahydrodipicolinate + NADP+ + H2O <=> (2S,4S)-4-Hydroxy-2,3,4,5-tetrahydrodipicolinate + NADPH + H+ (R04199, EC 1.17.1.8). Catalysed by 4-hydroxy-tetrahydrodipicolinate reductase: dapB.
Step 5: 2,3,4,5-Tetrahydrodipicolinate <=> LL-2,6-Diaminoheptanedioate. Reaction R07613. No gene is listed for this step.
Step 6: LL-2,6-Diaminoheptanedioate <=> meso-2,6-Diaminoheptanedioate. Reaction R02735. No gene is listed for this step.
Step 7: meso-2,6-Diaminoheptanedioate <=> L-Lysine. meso-2,6-Diaminoheptanedioate <=> L-Lysine + CO2 (R00451, EC 4.1.1.20). Catalysed by diaminopimelate decarboxylase: lysA (SERP0970).

Reaction sequence 16 (genes listed for only part of it):
Step 1: Acetyl-CoA <=> Acetoacetyl-CoA. 2 Acetyl-CoA <=> CoA + Acetoacetyl-CoA (R00238, EC 2.3.1.9). Catalysed by acetyl-CoA C-acetyltransferase: SERP0032, SERP0220.
Step 2: Acetoacetyl-CoA + Acetyl-CoA <=> (S)-3-Hydroxy-3-methylglutaryl-CoA. (S)-3-Hydroxy-3-methylglutaryl-CoA + CoA <=> Acetyl-CoA + H2O + Acetoacetyl-CoA (R01978, EC 2.3.3.10). Catalysed by hydroxymethylglutaryl-CoA synthase: SERP2122.
Step 3: (S)-3-Hydroxy-3-methylglutaryl-CoA <=> (R)-Mevalonate. Reaction R02082. No gene is listed for this step.
Step 4: (R)-Mevalonate <=> (R)-5-Phosphomevalonate. ATP + (R)-Mevalonate <=> ADP + (R)-5-Phosphomevalonate (R02245, EC 2.7.1.36). Catalysed by mevalonate kinase: mvk (SERP0238).
Step 5: (R)-5-Phosphomevalonate <=> (R)-5-Diphosphomevalonate. ATP + (R)-5-Phosphomevalonate <=> ADP + (R)-5-Diphosphomevalonate (R03245, EC 2.7.4.2). Catalysed by phosphomevalonate kinase: SERP0240.
Step 6: (R)-5-Diphosphomevalonate <=> Isopentenyl diphosphate. ATP + (R)-5-Diphosphomevalonate <=> ADP + Orthophosphate + Isopentenyl diphosphate + CO2 (R01121, EC 4.1.1.33). Catalysed by diphosphomevalonate decarboxylase: mvaD (SERP0239).
Step 7: Isopentenyl diphosphate <=> Dimethylallyl diphosphate (R01123, EC 5.3.3.2). Catalysed by isopentenyl-diphosphate Delta-isomerase: fni-2 (SERP1937).

Reaction sequence 17 (genes listed for only part of it):
Step 1: Ammonia <=> L-Glutamine. ATP + L-Glutamate + Ammonia <=> ADP + Orthophosphate + L-Glutamine (R00253, EC 6.3.1.2). Catalysed by glutamine synthetase: femC (SERP0876).
Step 2: L-Glutamine <=> Carbamoyl phosphate. 2 ATP + L-Glutamine + HCO3- + H2O <=> 2 ADP + Orthophosphate + L-Glutamate + Carbamoyl phosphate (R00575, EC 6.3.5.5). Catalysed by carbamoyl-phosphate synthase large subunit: carB (SERP0769); carbamoyl-phosphate synthase small subunit: carA (SERP0768).
Step 3: Carbamoyl phosphate <=> L-Citrulline. Carbamoyl phosphate + L-Ornithine <=> Orthophosphate + L-Citrulline (R01398, EC 2.1.3.3). Catalysed by ornithine carbamoyltransferase: arcB-1 (SERP2249), arcB-2 (SERP2351).
Step 4: L-Citrulline <=> N-(L-Arginino)succinate. ATP + L-Citrulline + L-Aspartate <=> AMP + Diphosphate + N-(L-Arginino)succinate (R01954, EC 6.3.4.5). Catalysed by argininosuccinate synthase: argG (SERP0549).
Step 5: N-(L-Arginino)succinate <=> L-Arginine. N-(L-Arginino)succinate <=> Fumarate + L-Arginine (R01086, EC 4.3.2.1). Catalysed by argininosuccinate lyase: argH (SERP0548).
Step 6: L-Arginine <=> CO2 + Ammonia. Reaction R13308. No gene is listed for this step.

Reaction sequence 18 (genes listed for only part of it):
Step 1: Acetyl-CoA + Oxaloacetate <=> Citrate. Citrate + CoA <=> Acetyl-CoA + H2O + Oxaloacetate (R00351, EC 2.3.3.1, 2.3.3.5). Catalysed by citrate synthase: gltA (SERP1258).
Step 2: Citrate <=> cis-Aconitate. Citrate <=> cis-Aconitate + H2O (R01325, EC 4.2.1.3). Catalysed by aconitate hydratase: acnA (SERP0921).
Step 3: cis-Aconitate <=> Isocitrate. Isocitrate <=> cis-Aconitate + H2O (R01900, EC 4.2.1.3). Catalysed by aconitate hydratase: acnA.
Step 4: Isocitrate <=> Glyoxylate. Reaction R00479. No gene is listed for this step.
Step 5: Acetyl-CoA + Glyoxylate => (S)-Malate. Reaction R00472 or R00473 then R10612. No gene is listed for this step.
Step 6: (S)-Malate <=> Oxaloacetate. (S)-Malate + NAD+ <=> Oxaloacetate + NADH + H+ (R00342, EC 1.1.1.37). Catalysed by malate dehydrogenase: mdh (SERP0347).

Reaction sequence 19:
Step 1: Chorismate <=> Prephenate (R01715, EC 5.4.99.5). Catalysed by chorismate mutase: SERP1207; 3-deoxy-7-phosphoheptulonate synthase / chorismate mutase: SERP1297.
Step 2: Prephenate <=> Phenylpyruvate. Prephenate <=> Phenylpyruvate + H2O + CO2 (R01373, EC 4.2.1.51). Catalysed by prephenate dehydratase: pheA (SERP1452).
Step 3: Phenylpyruvate <=> L-Phenylalanine. L-Phenylalanine + 2-Oxoglutarate <=> Phenylpyruvate + L-Glutamate (R00694, EC 2.6.1.9). Catalysed by histidinol-phosphate aminotransferase: hisC.

Further reactions:
- (S)-3-Hydroxy-3-methylglutaryl-CoA <=> (R)-Mevalonate. (R)-Mevalonate + CoA + 2 NAD+ <=> (S)-3-Hydroxy-3-methylglutaryl-CoA + 2 NADH + 2 H+ (R02081, EC 1.1.1.88). Catalysed by hydroxymethylglutaryl-CoA reductase: SERP2121.
- 2-Phosphoglycolate <=> Glycolate. 2-Phosphoglycolate + H2O <=> Glycolate + Orthophosphate (R01334, EC 3.1.3.18). Catalysed by phosphoglycolate phosphatase: SERP0199, SERP0218.
- Hydrogen peroxide <=> Oxygen. 2 Hydrogen peroxide <=> Oxygen + 2 H2O (R00009, EC 1.11.1.6). Catalysed by catalase: katA (SERP0903).
- Glycine <=> L-Serine. 5,10-Methylenetetrahydrofolate + Glycine + H2O <=> Tetrahydrofolate + L-Serine (R00945, EC 2.1.2.1). Catalysed by glycine hydroxymethyltransferase: glyA (SERP1719).
- Hydroxypyruvate <=> D-Glycerate. D-Glycerate + NAD+ <=> Hydroxypyruvate + NADH + H+ (R01388, EC 1.1.1.26). Catalysed by glyoxylate reductase: SERP0516.
- Glycine <=> Ammonia. Glycine + Tetrahydrofolate + NAD+ <=> 5,10-Methylenetetrahydrofolate + Ammonia + CO2 + NADH + H+ (R01221, EC 1.4.1.27). Catalysed by glycine cleavage system P protein (glycine dehydrogenase) subunit 1: SERP1101; glycine cleavage system P protein (glycine dehydrogenase) subunit 2: SERP1100; dihydrolipoyl dehydrogenase: pdhD (SERP0683), lpdA (SERP1079), SERP2327; glycine cleavage system T protein (aminomethyltransferase): gcvT (SERP1102); glycine cleavage system H protein: gcvH (SERP0485).
- 2-Methoxy-6-all-trans-polyprenyl-1,4-benzoquinol <=> 5-Methoxy-2-methyl-3-(all-trans-polyprenyl)benzene-1,4-diol. S-Adenosyl-L-methionine + 2-Methoxy-6-all-trans-polyprenyl-1,4-benzoquinol <=> S-Adenosyl-L-homocysteine + 5-Methoxy-2-methyl-3-(all-trans-polyprenyl)benzene-1,4-diol (R09737, EC 2.1.1.201). Catalysed by demethylmenaquinone methyltransferase / 2-methoxy-6-polyprenyl-1,4-benzoquinol methylase: SERP1039.
- D-Fructose 6-phosphate <=> D-Mannose 6-phosphate. D-Mannose 6-phosphate <=> D-Fructose 6-phosphate (R00772, EC 5.3.1.8). Catalysed by mannose-6-phosphate isomerase: manA-1 (SERP1752), manA-2 (SERP2261).
- 4-(Cytidine 5'-diphospho)-2-C-methyl-D-erythritol <=> 2-Phospho-4-(cytidine 5'-diphospho)-2-C-methyl-D-erythritol. 4-(Cytidine 5'-diphospho)-2-C-methyl-D-erythritol + ATP <=> 2-Phospho-4-(cytidine 5'-diphospho)-2-C-methyl-D-erythritol + ADP (R05634, EC 2.7.1.148). Catalysed by 4-diphosphocytidyl-2-C-methyl-D-erythritol kinase: ispE (SERP0133).
- Anthraniloyl-CoA <=> 2-Methylquinolin-4-ol. Anthraniloyl-CoA + 2 Malonyl-CoA <=> 2-Methylquinolin-4-ol + 3 CO2 + 3 CoA (R12049, EC 2.3.1.-). Catalysed by acyl carrier protein: acpP (SERP0798).
- Indoleglycerol phosphate <=> Indole. Indoleglycerol phosphate <=> Indole + D-Glyceraldehyde 3-phosphate (R02340, EC 4.2.1.20). Catalysed by tryptophan synthase alpha chain: trpA; tryptophan synthase beta chain: trpB.
- L-Methionine <=> S-Adenosyl-L-methionine. Orthophosphate + Diphosphate + S-Adenosyl-L-methionine <=> ATP + L-Methionine + H2O (R00177, EC 2.5.1.6). Catalysed by S-adenosylmethionine synthetase: metK (SERP1352).
- Fe-coproporphyrin III <=> Heme. Fe-coproporphyrin III + 2 Hydrogen peroxide <=> Heme + 2 CO2 + 4 H2O (R11522, EC 1.3.98.5). Catalysed by hydrogen peroxide-dependent heme synthase: SERP0235.
- L-Arogenate <=> L-Phenylalanine. L-Arogenate <=> L-Phenylalanine + H2O + CO2 (R00691, EC 4.2.1.51). Catalysed by prephenate dehydratase: pheA.
- trans,trans-Farnesyl diphosphate <=> di-trans,poly-cis-Undecaprenyl diphosphate. trans,trans-Farnesyl diphosphate + 8 Isopentenyl diphosphate <=> di-trans,poly-cis-Undecaprenyl diphosphate + 8 Diphosphate (R06447, EC 2.5.1.31). Catalysed by undecaprenyl diphosphate synthase: uppS (SERP0827).
- trans,trans-Farnesyl diphosphate <=> all-trans-Heptaprenyl diphosphate. trans,trans-Farnesyl diphosphate + 4 Isopentenyl diphosphate <=> all-trans-Heptaprenyl diphosphate + 4 Diphosphate (R09247, EC 2.5.1.30). Catalysed by heptaprenyl diphosphate synthase component 1: SERP1040; heptaprenyl diphosphate synthase component 2: SERP1038.
- Acyl-carrier protein + Malonyl-CoA <=> Malonyl-[acyl-carrier protein]. Malonyl-CoA + Acyl-carrier protein <=> CoA + Malonyl-[acyl-carrier protein] (R01626, EC 2.3.1.39). Catalysed by [acyl-carrier-protein] S-malonyltransferase: fabD (SERP0796).
- Acetyl-CoA <=> Malonyl-CoA. ATP + Acetyl-CoA + HCO3- <=> ADP + Orthophosphate + Malonyl-CoA (R00742, EC 6.4.1.2). Catalysed by acetyl-CoA carboxylase, biotin carboxylase subunit: accC (SERP1087), SERP1169; acetyl-CoA carboxylase carboxyl transferase subunit alpha: accA (SERP1263); acetyl-CoA carboxylase carboxyl transferase subunit beta: accD (SERP1264); acetyl-CoA carboxylase biotin carboxyl carrier protein: accB (SERP1088), SERP1170.
- Acetaldehyde <=> Acetate. Acetaldehyde + NAD+ + H2O <=> Acetate + NADH + H+ (R00710, EC 1.2.1.3). Catalysed by aldehyde dehydrogenase (NAD+): SERP1729, aldA-2 (SERP2084).
- Acetate <=> Acetyl-CoA. ATP + Acetate + CoA <=> AMP + Diphosphate + Acetyl-CoA (R00235, EC 6.2.1.1). Catalysed by acetyl-CoA synthetase: SERP2172.

This pathway is Biosynthesis of secondary metabolites - Staphylococcus epidermidis RP62A (MRSE).
KEGG pathway ser01110
Class: Pathway map
